Fatty Acid Metabolism in Burkholderia gladioli
Subsystem of Burkholderia.gladioli_21_model (LanCong07/maize), a genome-scale metabolic model of Burkholderia gladioli. It holds 18 reactions and 2 genes.
The model file names no subsystems; reactions are grouped by the subsystem or pathway that their identifiers have in BiGG, VMH, KEGG or MetaCyc, so a group may be only a fragment of its pathway.

1. 2 4 dienoyl CoA reductase (24DECOAR)
   2 trans 4 cis decadienoyl CoA + H+ + NADPH => Trans-Dec-2-enoyl-CoA + NADP+  (cytosol)
   Genes: bin4_fa_4

2. Fatty acid  CoA ligase  Phenyl decanoate transport via vectoral Co A coupling (FACOALP100t2pp)
   ATP [cytosol] + CoA [cytosol] + H+ [periplasm] + 10 Phenyldecanoic acid [periplasm] => AMP [cytosol] + H+ [cytosol] + Phenyl Decanoyl CoA Phe C100CoA [cytosol] + Diphosphate [cytosol]

3. Acyl CoA dehydrogenase  Phenyldecanoyl CoA (ACOAD12f)
   FAD + Phenyl Decanoyl CoA Phe C100CoA + 2 H+ <=> FADH2 + Phenyl deca 2 enoyl CoA  (cytosol)
   Genes: bin4_fa_48

4. Fatty acid  CoA ligase  Phenyl nonanoate transport via vectoral Co A coupling (FACOALP90t2pp)
   ATP [cytosol] + CoA [cytosol] + H+ [periplasm] + 9 Phenylnonanoic acid [periplasm] => AMP [cytosol] + H+ [cytosol] + Phenyl nonanoyl CoA Phe C90CoA [cytosol] + Diphosphate [cytosol]

5. Acyl CoA dehydrogenase  Phenylnonanoyl CoA (ACOAD13f)
   FAD + Phenyl nonanoyl CoA Phe C90CoA + 2 H+ <=> FADH2 + Phenyl nona 2 enoyl CoA  (cytosol)
   Genes: bin4_fa_48

6. Acetyl CoA C acyltransferase  3 oxophenyldecanoyl CoA (KAT12)
   3 Oxophenyldecanoyl CoA + CoA => Acetyl-CoA + Phenyl Octanoyl CoA Phe C80CoA  (cytosol)

7. Acyl CoA dehydrogenase  Phenyloctanoyl CoA (ACOAD14f)
   FAD + Phenyl Octanoyl CoA Phe C80CoA + 2 H+ <=> FADH2 + Phenyl octa 2 enoyl CoA  (cytosol)
   Genes: bin4_fa_48

8. Acetyl CoA C acyltransferase  3 oxophenylnonanoyl CoA (KAT13)
   3 Oxophenylnonanoyl CoA + CoA => Acetyl-CoA + Phenyl Heptanoyl CoA Phe C70CoA  (cytosol)

9. Acyl CoA dehydrogenase  Phenylheptanoyl CoA (ACOAD15f)
   FAD + Phenyl Heptanoyl CoA Phe C70CoA + 2 H+ <=> FADH2 + Phenyl hepta 2 enoyl CoA  (cytosol)
   Genes: bin4_fa_48

10. Acetyl CoA C acyltransferase  3 oxophenyloctanoyl CoA (KAT14)
   3 Oxophenyloctanoyl CoA + CoA => Acetyl-CoA + Phenyl Hexanoyl CoA Phe C160CoA  (cytosol)

11. Acyl CoA dehydrogenase  Phenylhexanoyl CoA (ACOAD16f)
   FAD + Phenyl Hexanoyl CoA Phe C160CoA + 2 H+ <=> FADH2 + Phenyl hexa 2 enoyl CoA  (cytosol)
   Genes: bin4_fa_48

12. Acetyl CoA C acyltransferase  3 oxophenylheptanoyl CoA (KAT15)
   3 Oxophenylheptanoyl CoA + CoA => Acetyl-CoA + Phenyl Pentanoyl CoA Phe C50CoA  (cytosol)

13. Acyl CoA dehydrogenase  Phenylpentanoyl CoA (ACOAD17f)
   FAD + Phenyl Pentanoyl CoA Phe C50CoA + 2 H+ <=> FADH2 + Phenyl pent 2 enoyl CoA  (cytosol)
   Genes: bin4_fa_48

14. Acetyl CoA C acyltransferase  3 oxophenylhexanoyl CoA (KAT16)
   3 Oxophenylhexanoyl CoA + CoA => Acetyl-CoA + 4 Phenyl butyryl CoA Phe C4CoA  (cytosol)

15. Acyl CoA dehydrogenase  Phenylbutyryl CoA (ACOAD18f)
   FAD + 4 Phenyl butyryl CoA Phe C4CoA + 2 H+ <=> FADH2 + 4 Phenyl but 2 enoyl CoA  (cytosol)
   Genes: bin4_fa_48

16. Acetyl CoA C acyltransferase  3 oxophenylpentaoyl CoA (KAT17)
   3 Oxophenylpentanoyl CoA + CoA => Acetyl-CoA + 3 Phenyl propionyl CoA Phe C30 CoA  (cytosol)

17. Acyl CoA dehydrogenase  Phenylpropionyl CoA (ACOAD19f)
   FAD + 3 Phenyl propionyl CoA Phe C30 CoA + 2 H+ <=> Cinnamoyl CoA + FADH2  (cytosol)
   Genes: bin4_fa_48

18. Cinnamoyl CoA Hydrolase (CINNMCOAH)
   Cinnamoyl CoA + H2O => Trans-Cinnamate + CoA + H+  (cytosol)

Genes: bin4_fa_4, bin4_fa_48